Rectum.out.p_ctg.gfa.seq.fa.len.circular.fa.143 (ParkinsonLab/ChickenGIT_modeling): di-trans,poly-cis-undecaprenyl phosphate biosynthesis
Organism: an organism or community that the file does not name
9 reactions and 2 genes.

1. (2E,6E)-farnesyl-diphosphate:isopentenyl-diphosphate cistransferase (adding 8 isopentenyl units) (rxn04308_c0), EC 2.5.1.31
   7 Isopentenyldiphosphate + trans,trans,cis-Geranylgeranyl diphosphate => 7 PPi + 7 H+ + Bactoprenyl diphosphate  (cytosol)
   Genes: Rectum_out_p_ctg_gfa_seq_fa_len_circular_795257_794553

2. Undecaprenyl-diphosphate phosphohydrolase (rxn03901_c0), EC 3.6.1.27
   H2O + Bactoprenyl diphosphate => Phosphate + 2 H+ + Undecaprenylphosphate  (cytosol)
   Genes: Rectum_out_p_ctg_gfa_seq_fa_len_circular_1223026_1222268

3. trans,trans,cis-geranylgeranyl-diphosphate:isopentenyl-diphosphate (rxn33834_c0), EC 2.5.1.31
   H+ + Isopentenyldiphosphate + trans,trans,cis-Geranylgeranyl diphosphate => PPi + ditrans,dicis-Pentaprenyl diphosphate  (cytosol)
   Genes: Rectum_out_p_ctg_gfa_seq_fa_len_circular_795257_794553

4. ditrans,dicis-pentaprenyl-diphosphate:isopentenyl-diphosphate (rxn33576_c0), EC 2.5.1.31
   Isopentenyldiphosphate + ditrans,dicis-Pentaprenyl diphosphate => PPi + H+ + ditrans,tricis-Hexaprenyl diphosphate  (cytosol)
   Genes: Rectum_out_p_ctg_gfa_seq_fa_len_circular_795257_794553

5. ditrans,tricis-hexaprenyl-diphosphate:isopentenyl-diphosphate (rxn33320_c0), EC 2.5.1.31
   Isopentenyldiphosphate + ditrans,tricis-Hexaprenyl diphosphate => PPi + H+ + ditrans,tetracis-Heptaprenyl diphosphate  (cytosol)
   Genes: Rectum_out_p_ctg_gfa_seq_fa_len_circular_795257_794553

6. ditrans,tetracis-heptaprenyl-diphosphate:isopentenyl-diphosphate (rxn33047_c0), EC 2.5.1.31
   Isopentenyldiphosphate + ditrans,tetracis-Heptaprenyl diphosphate => PPi + H+ + ditrans,pentacis-Octaprenyl diphosphate  (cytosol)
   Genes: Rectum_out_p_ctg_gfa_seq_fa_len_circular_795257_794553

7. ditrans,pentacis-octaprenyl-diphosphate:isopentenyl-diphosphate (rxn32808_c0), EC 2.5.1.31
   Isopentenyldiphosphate + ditrans,pentacis-Octaprenyl diphosphate => PPi + H+ + ditrans,hexacis-Nonaprenyl diphosphate  (cytosol)
   Genes: Rectum_out_p_ctg_gfa_seq_fa_len_circular_795257_794553

8. ditrans,hexacis-nonaprenyl-diphosphate:isopentenyl-diphosphate (rxn32623_c0), EC 2.5.1.31
   Isopentenyldiphosphate + ditrans,hexacis-Nonaprenyl diphosphate => PPi + 3 H+ + all trans Decaprenyl diphosphate  (cytosol)
   Genes: Rectum_out_p_ctg_gfa_seq_fa_len_circular_795257_794553

9. Di-trans-poly-cis-decaprenylcistransferase (rxn33674_c0), EC 2.5.1.31
   Isopentenyldiphosphate + all trans Decaprenyl diphosphate => PPi + H+ + Bactoprenyl diphosphate  (cytosol)
   Genes: Rectum_out_p_ctg_gfa_seq_fa_len_circular_795257_794553